Demand in Plasmodium falciparum 3D7
Subsystem of pfal_Schizont (Chenmengpin/computational-biology), a genome-scale metabolic model of Plasmodium falciparum 3D7. It holds 16 reactions.

Boundary reactions, lysosome, leaves the system: Hemozoin.

Boundary reactions, cytosol, leaves the system: Glycolaldehyde; 5-Methylthio-5-deoxy-D-ribose1-phosphate; L-Homocysteine; L-Saccharopine; phosphatidylinositol3,4,5-trisphosphate(plasmodium,C16:0,C18:1); 1D-myo-Inositol1,3,4,5,6-pentakisphosphate; phosphatidylinositol3,4,5-trisphosphate(plasmodium,C18:0,C18:1); 5-Oxopentanoate.

Boundary reactions, cytosol, both ways: Tetrahydrobiopterin-4a-carbinolamine; 6,7-dihydrobiopterin; Tetrahydrobiopterin; Nitricoxide; L-Citrulline; 1-deoxy-D-xylulose5-phosphate.

Boundary reactions, apicoplast, both ways: Acetyl-CoA.